Model Exported from COBRA Toolbox (hongzhonglu/yeast_GEM_multi_omics_analysis): Glyoxylate and dicarboxylate metabolism
Organism: Saccharomyces cerevisiae S288C
7 reactions and 3 genes.

- 2 hydrogen peroxide -> 2 H2O + oxygen in the cytoplasm. catalase, encoded by CTT1. KEGG ID curated (PR #220)
- 2 hydrogen peroxide -> 2 H2O + oxygen in the cytoplasm. catalase, encoded by CTA1.
- H2O + 2-phosphoglycolate -> phosphate + glycolate in the cytoplasm. 2-phosphoglycolate phosphohydrolase, no gene assigned.
- NAD + glycolate <-> glyoxylate + H+ + NADH in the cytoplasm. Glycolate:NAD+ oxidoreductase, encoded by GOR1. added after new annotation (PR #142)
- 3-oxalomalate(3-) <-> glyoxylate + oxaloacetate in the cytoplasm. 3-oxalomalate glyoxylate-lyase (oxaloacetate-forming), no gene assigned.
- CoA + H+ + 2-hydroxyglutarate <-> glyoxylate + H2O + propionyl-CoA in the cytoplasm. seed:rxn00681, no gene assigned. metabolites observed in metabolomics data (PR #156) | model.S(400,3932) curated (PR #222) | model.S(601,3932) curated (PR #222) | model.S(610,3932) curated (PR #222)
- glyoxylate + H2O + propionyl-CoA -> CoA + H+ + (2R,3S)-3-methylmalate in the cytoplasm. malate/beta-methylmalate synthase, no gene assigned. metabolites observed in metabolomics data (PR #156)

Genes: CTT1, CTA1, GOR1